Chlorocyclohexane and chlorobenzene degradation - Klebsiella pneumoniae subsp. rhinoscleromatis SB3432
KEGG pathway kpr00361
Organism: Klebsiella pneumoniae subsp. rhinoscleromatis SB3432 (Prokaryotes > Bacteria > Enterobacteria > Klebsiella)
The steps and any description are KEGG's general ones. This genome's genes are matched to them by orthology.
Class: Metabolism > Xenobiotics biodegradation and metabolism

## Reactions
  2,5-Dichloro-carboxymethylenebut-2-en-4-olide => 2,5-Dichloro-4-oxohex-2-enedioate. 2,5-Dichloro-carboxymethylenebut-2-en-4-olide + H2O <=> 2,5-Dichloro-4-oxohex-2-enedioate (R06835, EC 3.1.1.45). Catalysed by carboxymethylenebutenolidase: unnamed protein product (KPR_0276), unnamed protein product (KPR_4453).
  cis-2-Chloro-4-carboxymethylenebut-2-en-1,4-olide => 2-Chloromaleylacetate. cis-2-Chloro-4-carboxymethylenebut-2-en-1,4-olide + H2O <=> 2-Chloromaleylacetate (R05511, EC 3.1.1.45). Catalysed by carboxymethylenebutenolidase: unnamed protein product.
  trans-4-Carboxymethylenebut-2-en-4-olide => 2-Maleylacetate. trans-4-Carboxymethylenebut-2-en-4-olide + H2O <=> 2-Maleylacetate (R06838, EC 3.1.1.45). Catalysed by carboxymethylenebutenolidase: unnamed protein product.
  cis-4-Carboxymethylenebut-2-en-4-olide => 2-Maleylacetate. cis-4-Carboxymethylenebut-2-en-4-olide + H2O <=> 2-Maleylacetate (R03893, EC 3.1.1.45). Catalysed by carboxymethylenebutenolidase: unnamed protein product.
  Protoanemonin => cis-Acetylacrylate. Protoanemonin + H2O <=> cis-Acetylacrylate (R05510, EC 3.1.1.45). Catalysed by carboxymethylenebutenolidase: unnamed protein product.
  2,3,5-Trichlorodienelactone => 2,3,5-Trichloromaleylacetate. 2,3,5-Trichlorodienelactone + H2O <=> 2,3,5-Trichloromaleylacetate (R09136, EC 3.1.1.45). Catalysed by carboxymethylenebutenolidase: unnamed protein product.
